Pathway: C5-Branched dibasic acid metabolism - Halobacterium sp. NMX12-1
KEGG pathway hanx00660
Organism: Halobacterium sp. NMX12-1 (Prokaryotes > Archaea > Methanobacteriota > Halobacterium)
The steps and any description are KEGG's general ones. This genome's genes are matched to them by orthology.
Only part of this genome's gene assignments is listed here.
Class: Metabolism > Carbohydrate metabolism

Isoleucine biosynthesis, pyruvate => 2-oxobutanoate (module M00535, complete in this genome):
(1) Pyruvate => (R)-2-Methylmalate. Reaction R07399.
(2) (R)-2-Methylmalate <=> 2-Methylmaleate. (R)-2-Methylmalate <=> 2-Methylmaleate + H2O (R03896, EC 4.2.1.35). Catalysed by 3-isopropylmalate/(R)-2-methylmalate dehydratase large subunit: leuC (ABSL23_15110); 3-isopropylmalate/(R)-2-methylmalate dehydratase small subunit: leuD (ABSL23_15105).
(3) 2-Methylmaleate <=> D-erythro-3-Methylmalate. 2-Methylmaleate + H2O <=> D-erythro-3-Methylmalate (R03898, EC 4.2.1.35). Catalysed by 3-isopropylmalate/(R)-2-methylmalate dehydratase large subunit: leuC; 3-isopropylmalate/(R)-2-methylmalate dehydratase small subunit: leuD.
(4) D-erythro-3-Methylmalate <=> 2-Oxobutanoate. Reaction R00994.

Further reactions:
* Pyruvate => (S)-2-Acetolactate. (S)-2-Acetolactate + CO2 <=> 2 Pyruvate (R00226, EC 2.2.1.6). Catalysed by acetolactate synthase I/III small subunit: ilvN (ABSL23_15125).
* Itaconate <=> Itaconyl-CoA. ATP + Itaconate + CoA <=> ADP + Orthophosphate + Itaconyl-CoA (R02404, EC 6.2.1.5). Catalysed by succinyl-CoA synthetase alpha subunit: sucD (ABSL23_14280); succinyl-CoA synthetase beta subunit: sucC (ABSL23_14275).

Modules complete in this genome:
* Isoleucine biosynthesis, pyruvate => 2-oxobutanoate (M00535)
